Transport, Outer Membrane in Geobacter sulfurreducens PCA
Subsystem of Geobacter sulfurreducens PCA (Dengtongchu/Genome-metabolic-model), a genome-scale metabolic model of Geobacter sulfurreducens PCA. It holds 62 reactions and 12 genes.
The model file names no subsystems; reactions are grouped by the subsystem or pathway that their identifiers have in BiGG, VMH, KEGG or MetaCyc, so a group may be only a fragment of its pathway.

- 2-Oxobutanoate [extracellular space] <=> 2-Oxobutanoate [periplasm]. 2-oxobutanoate transport via diffusion (extracellular to periplasm), encoded by AAR33692_1 or AAR35122_1.
- 3-Methylbutanoic acid [extracellular space] <=> 3-Methylbutanoic acid [periplasm]. 3-methylbutanoic acid transport via diffusion (extracellular to periplasm), encoded by AAR33692_1 or AAR35122_1.
- 4-Hydroxybenzaldehyde [extracellular space] <=> 4-Hydroxybenzaldehyde [periplasm]. 4-hydroxybenzaldehyde transport via diffusion (extracellular to periplasm), encoded by AAR33692_1 or AAR35122_1.
- 4-Hydroxybenzoate [extracellular space] <=> 4-Hydroxybenzoate [periplasm]. 4-Hydroxybenzoate transport (extracellular), encoded by AAR33692_1 or AAR35122_1.
- Arsenate [extracellular space] <=> Arsenate [periplasm]. Arsenate transporter (extracellular to periplasm), encoded by AAR33692_1 or AAR35122_1.
- Butanol [extracellular space] <=> Butanol [periplasm]. Butanol transport via diffusion (extracellular to periplasm), encoded by AAR33692_1 or AAR35122_1.
- Benzyl alcohol [periplasm] <=> Benzyl alcohol [extracellular space]. Benzyl alcohol transport via diffusion (extraorganism to periplasm), encoded by AAR33692_1 or AAR35122_1.
- Benzaldehyde [periplasm] <=> Benzaldehyde [extracellular space]. Benzaldehyde transport via diffusion (Extra-organism to periplasm), encoded by AAR33692_1 or AAR35122_1.
- Benzoate [extracellular space] <=> Benzoate [periplasm]. Benzoate transport via diffusion (extracellular to periplasm), encoded by AAR33692_1 or AAR35122_1.
- Chloramphenicol [periplasm] + H+ [periplasm] => Chloramphenicol [extracellular space] + H+ [cytosol]. Chloramphenicol transport via TolC system, encoded by (AAR36068_1 and AAR36069_1) or (AAR34145_1 and AAR34146_1 and AAR34147_1) or (AAR36067_1 and AAR36068_1 and AAR36069_1).
- Chromate [extracellular space] <=> Chromate [periplasm]. Cromate transport via diffusion (extracellular to periplasm), encoded by AAR33692_1 or AAR35122_1.
- Copper [extracellular space] + H+ [periplasm] => Copper [periplasm] + H+ [cytosol]. Cupper transport via ton system  extracellular, encoded by AAR33363_1 and AAR36374_1.
- Doxorubicin [periplasm] + H+ [periplasm] => Doxorubicin [extracellular space] + H+ [cytosol]. Doxorubicin transport via TolC system, encoded by AAR36068_1 and AAR36069_1.
- Fe(III)dicitrate [extracellular space] + H+ [periplasm] => Fe(III)dicitrate [periplasm] + H+ [cytosol]. Ferric-dicitrate transport via ton system (extracellular), encoded by AAR33363_1 or (AAR33362_1 and AAR33363_1).
- Fe-enterobactin [extracellular space] + H+ [periplasm] => Fe-enterobactin [periplasm] + H+ [cytosol]. Fe-enterobactin transport via ton system (extracellular), encoded by AAR33363_1 or (AAR33362_1 and AAR33363_1) or (AAR33363_1 and AAR34819_2).
- Fusidic acid [periplasm] + H+ [periplasm] => Fusidic acid [extracellular space] + H+ [cytosol]. Fusidic acid transport via TolC system, encoded by AAR36068_1 and AAR36069_1.
- Guanine [extracellular space] <=> Guanine [periplasm]. Guanine transport via diffusion (extracellular to periplasm), encoded by AAR33692_1 or AAR35122_1.
- Isobutyrate [extracellular space] <=> Isobutyrate [periplasm]. Isobutyrate transport via diffusion (extracellular to periplasm), encoded by AAR33692_1 or AAR35122_1.
- L-Cysteate [extracellular space] <=> L-Cysteate [periplasm]. L-cysteate transport via ABC system  (extracellular to periplasm), encoded by AAR33692_1 or AAR35122_1.
- Nitrogen [extracellular space] <=> Nitrogen [periplasm]. Nitrogen exchange, diffusion (extra-organism to periplasm), encoded by AAR33692_1 or AAR35122_1.
- Oxalate [extracellular space] <=> Oxalate [periplasm]. Oxalate:Formate antiporter (extracellular to periplasm), encoded by AAR33692_1 or AAR35122_1.
- H+ [periplasm] + Protoheme [extracellular space] => H+ [cytosol] + Protoheme [periplasm]. Heme ton dependend transport system  extracellular to periplasm, encoded by AAR33363_1.
- 1-Propanol [extracellular space] <=> 1-Propanol [periplasm]. Propanol transport via diffusion (extracellular to periplasm), encoded by AAR33692_1 or AAR35122_1.
- Pentanoate [extracellular space] <=> Pentanoate [periplasm]. Pentanoate transport via diffusion (extracellular to periplasm), encoded by AAR33692_1 or AAR35122_1.
- H+ [periplasm] + Salmochelin-S4-Fe-III [extracellular space] => H+ [cytosol] + Salmochelin-S4-Fe-III [periplasm]. Salmochelin S4 Fe III transport via ton system extracellular, encoded by (AAR33362_1 and AAR33363_1) or (AAR33362_1 and AAR33363_1 and AAR34819_2).
- H+ [periplasm] + Siroheme [extracellular space] => H+ [cytosol] + Siroheme [periplasm]. Siroheme ton dependend transport system  extracellular to periplasm, encoded by AAR33363_1.
- Toluene [extracellular space] <=> Toluene [periplasm]. Toluene  outer membrane porin transport, encoded by AAR33692_1 or AAR35122_1.
- H+ [periplasm] + Tetracycline [periplasm] => H+ [cytosol] + Tetracycline [extracellular space]. Tetracycline transport via TolC system, encoded by (AAR36068_1 and AAR36069_1) or (AAR34145_1 and AAR34146_1 and AAR34147_1) or (AAR36067_1 and AAR36068_1 and AAR36069_1).
- Novobiocin [extracellular space] <=> Novobiocin [periplasm]. Novobiocin transport via diffusion (extracellular to periplasm), spontaneous (no gene).
- H+ [periplasm] + Novobiocin [periplasm] => H+ [cytosol] + Novobiocin [extracellular space]. Novobiocin transport via TolC system, encoded by AAR36068_1 and AAR36069_1.
Boundary reactions, extracellular space, both ways: 5-Aminopentanoate; L alaninylhistidine; L alaninylleucine; L alaninylthreonine; L alaninyltryptophan; Ampicillin; Choline sulfate; Coniferol; D-Lysine; Ferulate; L glycinylglutamine; L glycinylglutamate; Glycylglycine; L Glycinylmethionine; Glycylphenylalanine; L glycinylserine; Bicarbonate; L histidinylglycine; L histidinylhistidine; Leucylleucine; M-Xylene; Diphosphate; P-methyltoluene; Vanillin; Vanillate.
Boundary reactions, periplasm, both ways: Flavin adenine dinucleotide oxidized; FMN C17H19N4O9P; 3 Hydroxydodecanoic acid.
Boundary reactions, extracellular space, leaves the system: Linoleic acid (all cis C18:2) n-6; Maltose; 2 4 6 Trinitrotoluene.
Boundary reactions, periplasm, leaves the system: Protoheme.